Pyrimidine metabolism in an organism or community that the file does not name
Subsystem of bin15_SPAdes_re-assembly_contigs.fa_assembly.RAST.mdl (vicru93/Community-scale-metabolic-modelling-in-AD), a genome-scale metabolic model of an organism or community that the file does not name. It holds 37 reactions and 56 genes.
The model file names no subsystems; reactions are grouped by the subsystem or pathway that their identifiers have in BiGG, VMH, KEGG or MetaCyc, so a group may be only a fragment of its pathway.

- ATP + CMP + H+ ⇌ ADP + CDP in the cytosol. ATP:CMP phosphotransferase (EC 2.7.4.14, 2.7.4.25), encoded by bin15_SPAdes_re-assembly_contigs.fa_assembly.RAST.CDS.2440_mRNA and bin15_SPAdes_re-assembly_contigs.fa_assembly.RAST.CDS.2440. Rhea 11603, 11601; KEGG R00512; MetaNetX MNXR97047.
- ATP + H+ + dCMP ⇌ ADP + dCDP in the cytosol. ATP:dCMP phosphotransferase (EC 2.7.4.14, 2.7.4.25), encoded by bin15_SPAdes_re-assembly_contigs.fa_assembly.RAST.CDS.2440_mRNA and bin15_SPAdes_re-assembly_contigs.fa_assembly.RAST.CDS.2440. Rhea 25097, 25095; KEGG R01665; MetaNetX MNXR97053.
- H2O + dCMP → Phosphate + Deoxycytidine in the cytosol. 2'-Deoxycytidine 5'-monophosphate phosphohydrolase (EC 3.1.3.-, 3.1.3.5), encoded by bin15_SPAdes_re-assembly_contigs.fa_assembly.RAST.CDS.1093 and bin15_SPAdes_re-assembly_contigs.fa_assembly.RAST.CDS.1093_mRNA. Rhea 29364, 29366; KEGG R01664; MetaNetX MNXR102033.
- H2O + H+ + Deoxycytidine → NH3 + Deoxyuridine in the cytosol. Deoxycytidine aminohydrolase (EC 3.5.4.5, 3.5.4.14), encoded by bin15_SPAdes_re-assembly_contigs.fa_assembly.RAST.CDS.671 and bin15_SPAdes_re-assembly_contigs.fa_assembly.RAST.CDS.671_mRNA. Rhea 13434, 13436; KEGG R02485; MetaNetX MNXR97207.
- Phosphate + Deoxyuridine ⇌ Uracil + deoxyribose-1-phosphate in the cytosol. deoxyuridine:orthophosphate 2-deoxy-D-ribosyltransferase (EC 2.4.2.1, 2.4.2.3, 2.4.2.23, 2.4.2.4), encoded by (bin15_SPAdes_re-assembly_contigs.fa_assembly.RAST.CDS.2486 and bin15_SPAdes_re-assembly_contigs.fa_assembly.RAST.CDS.249_mRNA and bin15_SPAdes_re-assembly_contigs.fa_assembly.RAST.CDS.249 and bin15_SPAdes_re-assembly_contigs.fa_assembly.RAST.CDS.2486_mRNA) or (bin15_SPAdes_re-assembly_contigs.fa_assembly.RAST.CDS.2173 and bin15_SPAdes_re-assembly_contigs.fa_assembly.RAST.CDS.2173_mRNA). Rhea 22827; KEGG R02484; MetaNetX MNXR138258, MNXR97818.
- Uracil + PRPP → PPi + H+ + UMP in the cytosol. UMP:diphosphate phospho-alpha-D-ribosyltransferase (EC 2.4.2.9), encoded by bin15_SPAdes_re-assembly_contigs.fa_assembly.RAST.CDS.556 and bin15_SPAdes_re-assembly_contigs.fa_assembly.RAST.CDS.2077 and bin15_SPAdes_re-assembly_contigs.fa_assembly.RAST.CDS.2077_mRNA and bin15_SPAdes_re-assembly_contigs.fa_assembly.RAST.CDS.556_mRNA. Rhea 13020; KEGG R00966; MetaNetX MNXR105142.
- H2O + UMP → Phosphate + Uridine in the cytosol. Uridine 5'-monophosphate phosphohydrolase (EC 3.1.3.5), encoded by bin15_SPAdes_re-assembly_contigs.fa_assembly.RAST.CDS.1093 and bin15_SPAdes_re-assembly_contigs.fa_assembly.RAST.CDS.1093_mRNA. Rhea 29362; KEGG R00963; MetaNetX MNXR102032.
- Phosphate + Uridine ⇌ Uracil + Ribose 1-phosphate in the cytosol. Uridine:phosphate alpha-D-ribosyltransferase (EC 2.4.2.3, 2.4.2.2), encoded by bin15_SPAdes_re-assembly_contigs.fa_assembly.RAST.CDS.2173 and bin15_SPAdes_re-assembly_contigs.fa_assembly.RAST.CDS.2173_mRNA. Rhea 24391; KEGG R01876; MetaNetX MNXR103377.
- Phosphate + Cytidine ⇌ Cytosine + Ribose 1-phosphate in the cytosol. Cytidine:orthophosphate alpha-D-ribosyltransferase (EC 2.4.2.2), encoded by bin15_SPAdes_re-assembly_contigs.fa_assembly.RAST.CDS.2173 and bin15_SPAdes_re-assembly_contigs.fa_assembly.RAST.CDS.2173_mRNA. KEGG R02296; MetaNetX MNXR103376.
- ATP + H+ + UMP ⇌ ADP + UDP in the cytosol. ATP:UMP phosphotransferase (EC 2.7.4.22, 2.7.4.4, 2.7.4.14), encoded by bin15_SPAdes_re-assembly_contigs.fa_assembly.RAST.CDS.2197. Rhea 24403, 24401; KEGG R00158; MetaNetX MNXR105118.
- Phosphate + Thymidine ⇌ Thymine + deoxyribose-1-phosphate in the cytosol. thymidine:phosphate deoxy-alpha-D-ribosyltransferase (EC 2.4.2.4, 2.4.2.2), encoded by bin15_SPAdes_re-assembly_contigs.fa_assembly.RAST.CDS.2173 and bin15_SPAdes_re-assembly_contigs.fa_assembly.RAST.CDS.2173_mRNA. Rhea 16040; KEGG R01570; MetaNetX MNXR138868, MNXR104887.
- ATP + Deoxyuridine → ADP + H+ + dUMP in the cytosol. ATP:deoxyuridine 5'-phosphotransferase (EC 2.7.1.21), no gene assigned. Rhea 28207, 28209; KEGG R02099; MetaNetX MNXR97817.
- ATP + H+ + dUMP ⇌ ADP + dUDP in the cytosol. ATP:dUMP phosphotransferase (EC 2.7.4.4, 2.7.4.9), encoded by bin15_SPAdes_re-assembly_contigs.fa_assembly.RAST.CDS.365 and bin15_SPAdes_re-assembly_contigs.fa_assembly.RAST.CDS.365_mRNA. Rhea 30658, 30656; KEGG R02098; MetaNetX MNXR105160.
- H2O + dUMP → Phosphate + Deoxyuridine in the cytosol. 2'-Deoxyuridine 5'-monophosphate phosphohydrolase (EC 3.1.3.5), encoded by bin15_SPAdes_re-assembly_contigs.fa_assembly.RAST.CDS.1093 and bin15_SPAdes_re-assembly_contigs.fa_assembly.RAST.CDS.1093_mRNA. Rhea 29358; KEGG R02102; MetaNetX MNXR102028.
- 5-10-Methylenetetrahydrofolate + dUMP → dTMP + Dihydrofolate in the cytosol. 5,10-Methylenetetrahydrofolate:dUMP C-methyltransferase (EC 2.1.1.45), encoded by bin15_SPAdes_re-assembly_contigs.fa_assembly.RAST.CDS.1321 and bin15_SPAdes_re-assembly_contigs.fa_assembly.RAST.CDS.1321_mRNA. Rhea 12105, 12107; KEGG R02101; MetaNetX MNXR104889, MNXR141921.
- H2O + dTMP → Phosphate + Thymidine in the cytosol. Thymidylate 5'-phosphohydrolase (EC 3.1.3.35, 3.1.3.5), encoded by bin15_SPAdes_re-assembly_contigs.fa_assembly.RAST.CDS.1093 and bin15_SPAdes_re-assembly_contigs.fa_assembly.RAST.CDS.1093_mRNA. Rhea 11083; KEGG R01569; MetaNetX MNXR102035.
- ATP + H+ + dTMP ⇌ ADP + dTDP in the cytosol. ATP:dTMP phosphotransferase (EC 2.7.4.12, 2.7.4.13, 2.7.4.9), encoded by bin15_SPAdes_re-assembly_contigs.fa_assembly.RAST.CDS.365 and bin15_SPAdes_re-assembly_contigs.fa_assembly.RAST.CDS.365_mRNA. Rhea 13520, 13518; KEGG R02094; MetaNetX MNXR97804.
- ATP + dTDP → ADP + TTP in the cytosol. ATP:dTDP phosphotransferase (EC 2.7.4.6), no gene assigned. Rhea 27685, 27683; KEGG R02093; MetaNetX MNXR101937, MNXR141917.
- H2O + H+ + dCMP → NH3 + dUMP in the cytosol. dCMP aminohydrolase (EC 3.5.4.12), encoded by bin15_SPAdes_re-assembly_contigs.fa_assembly.RAST.CDS.687. Rhea 22925, 22927; KEGG R01663; MetaNetX MNXR97185.
- H2O + S-Dihydroorotate ⇌ H+ + N-Carbamoyl-L-aspartate in the cytosol. (S)-Dihydroorotate amidohydrolase (EC 3.5.2.3), encoded by bin15_SPAdes_re-assembly_contigs.fa_assembly.RAST.CDS.2426_mRNA and bin15_SPAdes_re-assembly_contigs.fa_assembly.RAST.CDS.2426. Rhea 24299; KEGG R01993; MetaNetX MNXR97428.
- H2O + CMP → Phosphate + Cytidine in the cytosol. Cytidine-5'-monophosphate phosphohydrolase (EC 3.1.3.91, 3.1.3.5), encoded by bin15_SPAdes_re-assembly_contigs.fa_assembly.RAST.CDS.1093 and bin15_SPAdes_re-assembly_contigs.fa_assembly.RAST.CDS.1093_mRNA. Rhea 29370, 29368; KEGG R00511; MetaNetX MNXR102034.
- H2O + H+ + Cytidine → NH3 + Uridine in the cytosol. Cytidine aminohydrolase (EC 3.5.4.5), encoded by bin15_SPAdes_re-assembly_contigs.fa_assembly.RAST.CDS.671 and bin15_SPAdes_re-assembly_contigs.fa_assembly.RAST.CDS.671_mRNA. Rhea 16070, 16072; KEGG R01878; MetaNetX MNXR97039.
- H2O + 2 ATP + L-Glutamine + H2CO3 → 2 ADP + Phosphate + L-Glutamate + 2 H+ + Carbamoylphosphate in the cytosol. hydrogen-carbonate:L-glutamine amido-ligase (ADP-forming, carbamate-phosphorylating) (EC 6.3.5.5), encoded by bin15_SPAdes_re-assembly_contigs.fa_assembly.RAST.CDS.2429 and bin15_SPAdes_re-assembly_contigs.fa_assembly.RAST.CDS.1055_mRNA and bin15_SPAdes_re-assembly_contigs.fa_assembly.RAST.CDS.2428 and bin15_SPAdes_re-assembly_contigs.fa_assembly.RAST.CDS.2428_mRNA and bin15_SPAdes_re-assembly_contigs.fa_assembly.RAST.CDS.1055 and bin15_SPAdes_re-assembly_contigs.fa_assembly.RAST.CDS.2429_mRNA. Rhea 18636, 18634; KEGG R00575; MetaNetX MNXR96485.
- L-Aspartate + Carbamoylphosphate → Phosphate + H+ + N-Carbamoyl-L-aspartate in the cytosol. Carbamoyl-phosphate:L-aspartate carbamoyltransferase (EC 2.1.3.2), encoded by bin15_SPAdes_re-assembly_contigs.fa_assembly.RAST.CDS.2078_mRNA and bin15_SPAdes_re-assembly_contigs.fa_assembly.RAST.CDS.2078. Rhea 20016; KEGG R01397; MetaNetX MNXR96080.
- NAD + S-Dihydroorotate ⇌ NADH + H+ + Orotate in the cytosol. (S)-dihydroorotate:NAD+ oxidoreductase (EC 1.3.1.14, 1.3.3.2), encoded by (bin15_SPAdes_re-assembly_contigs.fa_assembly.RAST.CDS.1054_mRNA and bin15_SPAdes_re-assembly_contigs.fa_assembly.RAST.CDS.1054) or (bin15_SPAdes_re-assembly_contigs.fa_assembly.RAST.CDS.1053_mRNA and bin15_SPAdes_re-assembly_contigs.fa_assembly.RAST.CDS.1053). Rhea 13516; KEGG R01869; MetaNetX MNXR97424.
- PRPP + Orotate → PPi + H+ + Orotidylic acid in the cytosol. Orotidine-5'-phosphate:diphosphate phospho-alpha-D-ribosyl-transferase (EC 2.4.2.10), encoded by bin15_SPAdes_re-assembly_contigs.fa_assembly.RAST.CDS.1052 and bin15_SPAdes_re-assembly_contigs.fa_assembly.RAST.CDS.1052_mRNA. Rhea 10383; KEGG R01870; MetaNetX MNXR102231.
- H+ + Orotidylic acid → CO2 + UMP in the cytosol. orotidine-5'-phosphate carboxy-lyase (UMP-forming) (EC 4.1.1.23), encoded by bin15_SPAdes_re-assembly_contigs.fa_assembly.RAST.CDS.2427 and bin15_SPAdes_re-assembly_contigs.fa_assembly.RAST.CDS.2427_mRNA. Rhea 11599, 11597; KEGG R00965; MetaNetX MNXR102190.
- ATP + UDP → ADP + UTP in the cytosol. ATP:UDP phosphotransferase (EC 2.7.4.6), no gene assigned. Rhea 25101, 25099; KEGG R00156; MetaNetX MNXR101935.
- H2O + UTP → PPi + 2 H+ + UMP in the cytosol. Uridine triphosphate pyrophosphohydrolase (EC 3.6.1.19, 3.6.1.8), encoded by bin15_SPAdes_re-assembly_contigs.fa_assembly.RAST.CDS.315 and bin15_SPAdes_re-assembly_contigs.fa_assembly.RAST.CDS.315_mRNA. Rhea 29398, 29396; KEGG R00662; MetaNetX MNXR102055.
- H2O + ATP + L-Glutamine + UTP → ADP + Phosphate + L-Glutamate + CTP + 2 H+ in the cytosol. UTP:L-glutamine amido-ligase (ADP-forming) (EC 6.3.4.2), encoded by bin15_SPAdes_re-assembly_contigs.fa_assembly.RAST.CDS.627_mRNA and bin15_SPAdes_re-assembly_contigs.fa_assembly.RAST.CDS.627. Rhea 26429, 26427; KEGG R00573; MetaNetX MNXR96945.
- CTP + trdrd → H2O + dCTP + trdox in the cytosol. 2'-Deoxyuridine 5'-triphosphate:oxydized-thioredoxin 2'-oxidoreductase (EC 1.17.4.2), encoded by bin15_SPAdes_re-assembly_contigs.fa_assembly.RAST.CDS.1253 and bin15_SPAdes_re-assembly_contigs.fa_assembly.RAST.CDS.985_mRNA and bin15_SPAdes_re-assembly_contigs.fa_assembly.RAST.CDS.2241_mRNA and bin15_SPAdes_re-assembly_contigs.fa_assembly.RAST.CDS.985 and bin15_SPAdes_re-assembly_contigs.fa_assembly.RAST.CDS.2241 and bin15_SPAdes_re-assembly_contigs.fa_assembly.RAST.CDS.1253_mRNA. KEGG R02022; MetaNetX MNXR104076.
- H2O + H+ + dCTP → NH3 + dUTP in the cytosol. dCTP aminohydrolase (EC 3.5.4.13), encoded by bin15_SPAdes_re-assembly_contigs.fa_assembly.RAST.CDS.1676 and bin15_SPAdes_re-assembly_contigs.fa_assembly.RAST.CDS.1676_mRNA. Rhea 22683, 22681; KEGG R02325; MetaNetX MNXR97201.
- NADPH + H+ + trdox ⇌ NADP + trdrd in the cytosol. NADPH:oxidized-thioredoxin oxidoreductase (EC 1.8.1.9, 1.6.4.5), encoded by bin15_SPAdes_re-assembly_contigs.fa_assembly.RAST.CDS.33_mRNA and bin15_SPAdes_re-assembly_contigs.fa_assembly.RAST.CDS.33 and bin15_SPAdes_re-assembly_contigs.fa_assembly.RAST.CDS.2178_mRNA and bin15_SPAdes_re-assembly_contigs.fa_assembly.RAST.CDS.2178. Rhea 20348; KEGG R02016; MetaNetX MNXR104766.
- UTP + trdrd → H2O + dUTP + trdox in the cytosol. 2'-Deoxyuridine 5'-triphosphate:oxydized-thioredoxin 2'-oxidoreductase (EC 1.17.4.2), encoded by bin15_SPAdes_re-assembly_contigs.fa_assembly.RAST.CDS.1253 and bin15_SPAdes_re-assembly_contigs.fa_assembly.RAST.CDS.985_mRNA and bin15_SPAdes_re-assembly_contigs.fa_assembly.RAST.CDS.2241_mRNA and bin15_SPAdes_re-assembly_contigs.fa_assembly.RAST.CDS.985 and bin15_SPAdes_re-assembly_contigs.fa_assembly.RAST.CDS.2241 and bin15_SPAdes_re-assembly_contigs.fa_assembly.RAST.CDS.1253_mRNA. KEGG R02023; MetaNetX MNXR104079.
- H2O + CTP + H+ → NH3 + UTP in the cytosol. CTP aminohydrolase (EC 3.5.4.13), encoded by bin15_SPAdes_re-assembly_contigs.fa_assembly.RAST.CDS.1676 and bin15_SPAdes_re-assembly_contigs.fa_assembly.RAST.CDS.1676_mRNA. Rhea 30338; KEGG R00568; MetaNetX MNXR97202.
- ATP + NH3 + UTP → ADP + Phosphate + CTP + 2 H+ in the cytosol. UTP:ammonia ligase(ADP-forming) (EC 6.3.4.2), encoded by bin15_SPAdes_re-assembly_contigs.fa_assembly.RAST.CDS.627_mRNA and bin15_SPAdes_re-assembly_contigs.fa_assembly.RAST.CDS.627. Rhea 16598, 16600; KEGG R00571; MetaNetX MNXR96944.
- H2O + CTP → PPi + CMP + 2 H+ in the cytosol. CTP diphosphohydrolase (diphosphate-forming) (EC 3.6.1.-, 3.6.1.65, 3.6.1.8), encoded by bin15_SPAdes_re-assembly_contigs.fa_assembly.RAST.CDS.315 and bin15_SPAdes_re-assembly_contigs.fa_assembly.RAST.CDS.315_mRNA. Rhea 27763, 27765; KEGG R00515; MetaNetX MNXR102053.

Genes: bin15_SPAdes_re-assembly_contigs.fa_assembly.RAST.CDS.2440_mRNA, bin15_SPAdes_re-assembly_contigs.fa_assembly.RAST.CDS.2440, bin15_SPAdes_re-assembly_contigs.fa_assembly.RAST.CDS.1093, bin15_SPAdes_re-assembly_contigs.fa_assembly.RAST.CDS.1093_mRNA, bin15_SPAdes_re-assembly_contigs.fa_assembly.RAST.CDS.1253, bin15_SPAdes_re-assembly_contigs.fa_assembly.RAST.CDS.985_mRNA, bin15_SPAdes_re-assembly_contigs.fa_assembly.RAST.CDS.2241_mRNA, bin15_SPAdes_re-assembly_contigs.fa_assembly.RAST.CDS.985, bin15_SPAdes_re-assembly_contigs.fa_assembly.RAST.CDS.2241, bin15_SPAdes_re-assembly_contigs.fa_assembly.RAST.CDS.1253_mRNA, bin15_SPAdes_re-assembly_contigs.fa_assembly.RAST.CDS.2427, bin15_SPAdes_re-assembly_contigs.fa_assembly.RAST.CDS.2427_mRNA, bin15_SPAdes_re-assembly_contigs.fa_assembly.RAST.CDS.687, bin15_SPAdes_re-assembly_contigs.fa_assembly.RAST.CDS.1052, bin15_SPAdes_re-assembly_contigs.fa_assembly.RAST.CDS.1052_mRNA, bin15_SPAdes_re-assembly_contigs.fa_assembly.RAST.CDS.2426_mRNA, bin15_SPAdes_re-assembly_contigs.fa_assembly.RAST.CDS.2426, bin15_SPAdes_re-assembly_contigs.fa_assembly.RAST.CDS.315, bin15_SPAdes_re-assembly_contigs.fa_assembly.RAST.CDS.315_mRNA, bin15_SPAdes_re-assembly_contigs.fa_assembly.RAST.CDS.2173, bin15_SPAdes_re-assembly_contigs.fa_assembly.RAST.CDS.2173_mRNA, bin15_SPAdes_re-assembly_contigs.fa_assembly.RAST.CDS.556, bin15_SPAdes_re-assembly_contigs.fa_assembly.RAST.CDS.2077, bin15_SPAdes_re-assembly_contigs.fa_assembly.RAST.CDS.2077_mRNA, bin15_SPAdes_re-assembly_contigs.fa_assembly.RAST.CDS.556_mRNA, bin15_SPAdes_re-assembly_contigs.fa_assembly.RAST.CDS.627_mRNA, bin15_SPAdes_re-assembly_contigs.fa_assembly.RAST.CDS.627, bin15_SPAdes_re-assembly_contigs.fa_assembly.RAST.CDS.2078_mRNA, bin15_SPAdes_re-assembly_contigs.fa_assembly.RAST.CDS.2078, bin15_SPAdes_re-assembly_contigs.fa_assembly.RAST.CDS.1676, bin15_SPAdes_re-assembly_contigs.fa_assembly.RAST.CDS.1676_mRNA, bin15_SPAdes_re-assembly_contigs.fa_assembly.RAST.CDS.2429, bin15_SPAdes_re-assembly_contigs.fa_assembly.RAST.CDS.1055_mRNA, bin15_SPAdes_re-assembly_contigs.fa_assembly.RAST.CDS.2428, bin15_SPAdes_re-assembly_contigs.fa_assembly.RAST.CDS.2428_mRNA, bin15_SPAdes_re-assembly_contigs.fa_assembly.RAST.CDS.1055, bin15_SPAdes_re-assembly_contigs.fa_assembly.RAST.CDS.2429_mRNA, bin15_SPAdes_re-assembly_contigs.fa_assembly.RAST.CDS.1054_mRNA, bin15_SPAdes_re-assembly_contigs.fa_assembly.RAST.CDS.1054, bin15_SPAdes_re-assembly_contigs.fa_assembly.RAST.CDS.1053_mRNA, bin15_SPAdes_re-assembly_contigs.fa_assembly.RAST.CDS.1053, bin15_SPAdes_re-assembly_contigs.fa_assembly.RAST.CDS.365, bin15_SPAdes_re-assembly_contigs.fa_assembly.RAST.CDS.365_mRNA, bin15_SPAdes_re-assembly_contigs.fa_assembly.RAST.CDS.671, bin15_SPAdes_re-assembly_contigs.fa_assembly.RAST.CDS.671_mRNA, bin15_SPAdes_re-assembly_contigs.fa_assembly.RAST.CDS.2197, bin15_SPAdes_re-assembly_contigs.fa_assembly.RAST.CDS.2486, bin15_SPAdes_re-assembly_contigs.fa_assembly.RAST.CDS.249_mRNA, bin15_SPAdes_re-assembly_contigs.fa_assembly.RAST.CDS.249, bin15_SPAdes_re-assembly_contigs.fa_assembly.RAST.CDS.2486_mRNA, bin15_SPAdes_re-assembly_contigs.fa_assembly.RAST.CDS.33_mRNA, bin15_SPAdes_re-assembly_contigs.fa_assembly.RAST.CDS.33, bin15_SPAdes_re-assembly_contigs.fa_assembly.RAST.CDS.2178_mRNA, bin15_SPAdes_re-assembly_contigs.fa_assembly.RAST.CDS.2178, bin15_SPAdes_re-assembly_contigs.fa_assembly.RAST.CDS.1321, bin15_SPAdes_re-assembly_contigs.fa_assembly.RAST.CDS.1321_mRNA